One subsystem of AGORA2 Clostridium sp Marseille P2538, a genome-scale metabolic model of Clostridium sp Marseille P2538, version 2.01: 13 reactions and 15 genes.

1. 3-deoxy-D-arabino-heptulosonate 7-phosphate synthetase, EC 4.1.2.15
   D-Erythrose 4-phosphate + Water + Phosphoenolpyruvate => 2-Dehydro-3-deoxy-D-arabino-heptonate 7-phosphate + hydrogenphosphate  (cytosol)
   Genes: BN6689_RS18405 and BN6689_RS10400

2. 3-dehydroquinate synthase, EC 4.2.3.4
   2-Dehydro-3-deoxy-D-arabino-heptonate 7-phosphate => 3-Dehydroquinate + hydrogenphosphate  (cytosol)
   Genes: BN6689_RS18410

3. 3-dehydroquinate dehydratase, irreversible, EC 4.2.1.10
   3-Dehydroquinate => 3-Dehydroshikimate + Water  (cytosol)
   Genes: BN6689_RS11145

4. shikimate dehydrogenase, EC 1.1.1.25
   3-Dehydroshikimate + proton + Nicotinamide adenine dinucleotide phosphate - reduced <=> Nicotinamide adenine dinucleotide phosphate + Shikimate  (cytosol)
   Genes: BN6689_RS07465 or BN6689_RS07925

5. shikimate:NAD+ 3-oxidoreductase
   Nicotinamide adenine dinucleotide + Shikimate <=> 3-Dehydroshikimate + proton + Nicotinamide adenine dinucleotide - reduced  (cytosol)
   Genes: BN6689_RS07925

6. shikimate kinase, EC 2.7.1.71
   ATP + Shikimate => ADP + proton + Shikimate 5-phosphate  (cytosol)
   Genes: BN6689_RS18220 or BN6689_RS12280

7. 3-phosphoshikimate 1-carboxyvinyltransferase, EC 2.5.1.19
   Phosphoenolpyruvate + Shikimate 5-phosphate <=> 5-O-(1-Carboxyvinyl)-3-phosphoshikimate + hydrogenphosphate  (cytosol)
   Genes: BN6689_RS13555

8. chorismate synthase, EC 4.2.3.5
   5-O-(1-Carboxyvinyl)-3-phosphoshikimate => chorismate + hydrogenphosphate  (cytosol)
   Genes: BN6689_RS07800

9. chorismate mutase, EC 5.4.99.5
   chorismate => Prephenate  (cytosol)
   Genes: (BN6689_RS08005 or BN6689_RS12280) or BN6689_RS08005

10. prephenate dehydratase, EC 4.2.1.51
   proton + Prephenate => Carbon dioxide + Water + keto-phenylpyruvate  (cytosol)
   Genes: BN6689_RS08005 or (BN6689_RS08005 or BN6689_RS12280)

11. Phenylalanine Transaminase, EC 2.6.1.1, 2.6.1.42, 2.6.1.5, 2.6.1.57, 2.6.1.58, 2.6.1.9
   2-Oxoglutarate + L-phenylalanine <=> L-glutamate + keto-phenylpyruvate  (cytosol)
   Genes: BN6689_RS05915 or BN6689_RS05920 or (BN6689_RS08870 or BN6689_RS11085 or BN6689_RS05915)

12. L-quinate:NADP+ 3-oxidoreductase
   Nicotinamide adenine dinucleotide phosphate + Quinate <=> 3-Dehydroquinate + proton + Nicotinamide adenine dinucleotide phosphate - reduced  (cytosol)
   Genes: BN6689_RS07925

13. Quinate:NAD+ 5-oxidoreductase
   Nicotinamide adenine dinucleotide + Quinate <=> 3-Dehydroquinate + proton + Nicotinamide adenine dinucleotide - reduced  (cytosol)
   Genes: BN6689_RS07925

Subsystem: Phenylalanine metabolism